Reactions with no subsystem in an organism or community that the file does not name (part 2 of 3)
Subsystem of Bacteria_sp_5 (MetabioinfomicsLab/Sanguineti_2025_code), a genome-scale metabolic model of an organism or community that the file does not name. It holds 437 reactions and 22 genes.

reaction | equation | compartment | EC | gene rule | PMID
rxn08311_c0: CDP-diacylglycerol synthetase (n-C18:0) | CTP + 1,2-dioctadecanoyl-sn-glycerol 3-phosphate -> PPi + H+ + CDP-1,2-dioctadecanoylglycerol | cytosol | 2.7.7.41 | - | -
rxn09113_c0: Phosphatidylglycerol synthase (n-C18:0) | Glycerol-3-phosphate + CDP-1,2-dioctadecanoylglycerol -> CMP + Phosphatidylglycerophosphate dioctadecanoyl | cytosol | 2.7.8.5 | - | -
rxn09106_c0: phosphatidylglycerol phosphate phosphatase (n-C18:0) | H2O + Phosphatidylglycerophosphate dioctadecanoyl -> Phosphate + H+ + Phosphatidylglycerol dioctadecanoyl | cytosol | 3.1.3.27 | - | -
rxn09210_c0: Phosphatidylserine syntase (n-C18:0) | L-Serine + CDP-1,2-dioctadecanoylglycerol -> 2 H+ + CMP + phosphatidylserine dioctadecanoyl | cytosol | 2.7.8.8 | - | -
rxn09202_c0: Phosphatidylserine decarboxylase (n-C18:0) | 2 H+ + phosphatidylserine dioctadecanoyl -> CO2 + phosphatidylethanolamine dioctadecanoyl | cytosol | 4.1.1.65 | - | -
rxn09067_c0: Phosphatidate phosphatase (n-C18:0) | H2O + 1,2-dioctadecanoyl-sn-glycerol 3-phosphate -> Phosphate + H+ + 1,2-Diacyl-sn-glycerol dioctadecanoyl | cytosol | 3.1.3.4 | - | -
rxn10282_c0: stearoyl-UDP-glucosyltransferase (monoglucosyl) | UDP-glucose + 1,2-Diacyl-sn-glycerol dioctadecanoyl <-> UDP + Monoglucosyl-1,2 distearoylglycerol | cytosol | - | - | -
rxn10273_c0: stearoyl-UDP-glucosyltransferase (diglucosyl) | UDP-glucose + Monoglucosyl-1,2 distearoylglycerol <-> UDP + Diglucosyl-1,2 distearoylglycerol | cytosol | - | - | -
rxn10291_c0: stearoyl-lipoteichoic acid synthesis (n=24), linked, unsubstituted | 24 CDPglycerol + Diglucosyl-1,2 distearoylglycerol <-> 24 H+ + Stearoyllipoteichoic acid (n=24), linked, unsubstituted + 24 CMP | cytosol | 2.7.8.12 | - | -
rxn10300_c0: stearoyl-lipoteichoic acid synthesis (n=24), linked, glucose substituted | 24 UDP-glucose + Stearoyllipoteichoic acid (n=24), linked, unsubstituted <-> 24 UDP + Stearoyllipoteichoic acid (n=24), linked, glucose substituted | cytosol | 2.4.1.52 | - | -
rxn10309_c0: stearoyl-lipoteichoic acid synthesis (n=24), linked, N-acetylglucosamine substituted | 24 UDP-N-acetylglucosamine + Stearoyllipoteichoic acid (n=24), linked, unsubstituted <-> 24 UDP + Stearoyllipoteichoic acid (n=24), linked, N-acetyl-D-glucosamine | cytosol | 2.7.8.- | - | -
rxn10318_c0: stearoyl-lipoteichoic acid synthesis (n=24), unlinked, D-alanine substituted | 24 ATP + 24 D-Alanine + Stearoyllipoteichoic acid (n=24), linked, unsubstituted -> 24 PPi + 48 H+ + 24 AMP + Stearoyllipoteichoic acid (n=24), linked, D-alanine substituted | cytosol | - | - | -
rxn00330_c0: acetyl-CoA:glyoxylate C-acetyltransferase (thioester-hydrolysing, carboxymethyl-forming) | H2O + Acetyl-CoA + Glyoxalate -> H+ + CoA + L-Malate | cytosol | 2.3.3.9, 4.1.3.2 | - | -
rxn05207_c0: Na+/malate symporter | 2 Na+ [extracellular space] + L-Malate [extracellular space] <-> L-Malate [cytosol] + 2 Na+ [cytosol] | several | - | - | -
rxn05605_c0: Maltose permease MAL31 | 2 H+ [extracellular space] + L-Malate [extracellular space] <-> 2 H+ [cytosol] + L-Malate [cytosol] | several | 2.A.56.-.- | - | -
rxn00423_c0: acetyl-CoA:L-serine O-acetyltransferase | Acetyl-CoA + L-Serine -> CoA + O-Acetyl-L-serine | cytosol | 2.3.1.30 | - | -
rxn05733_c0: O3-acetyl-L-serine:thiosulfate 2-amino-2-carboxyethyltransferase (reducing, L-cysteine-forming) | trdrd + H2S2O3 + O-Acetyl-L-serine -> H+ + Acetate + L-Cysteine + trdox + Sulfite | cytosol | 2.5.1.49 | - | -
rxn30452_c0: acetate transport in via protonsodium symport | Acetate [extracellular space] + Na+ [extracellular space] <-> Acetate [cytosol] + Na+ [cytosol] | several | - | - | -
rxn09690_c0: L-cysteine reversible transport via proton symport | H+ [extracellular space] + L-Cysteine [extracellular space] <-> H+ [cytosol] + L-Cysteine [cytosol] | several | - | mca_mca_bin_89263_contig_38956_2549_3 | -
rxn00646_c0: L-Glutamate:L-cysteine gamma-ligase (ADP-forming) | ATP + L-Glutamate + L-Cysteine -> Phosphate + H+ + ADP + gamma-Glutamylcysteine | cytosol | 6.3.2.2 | - | -
rxn00351_c0: gamma-L-Glutamyl-L-cysteine:glycine ligase (ADP-forming) | ATP + Glycine + gamma-Glutamylcysteine -> Phosphate + H+ + ADP + GSH | cytosol | 6.3.2.3 | - | -
rxn10003_c0: phosphopantothenate-cysteine ligase | CTP + L-Cysteine + 4-phosphopantothenate -> Phosphate + H+ + CDP + (R)-4'-Phosphopantothenoyl-L-cysteine | cytosol | - | - | -
rxn00411_c0: CTP:pyruvate 2-O-phosphotransferase | H+ + Phosphoenolpyruvate + CDP -> Pyruvate + CTP | cytosol | 2.7.1.40 | - | -
rxn00621_c0: CTP:sn-glycerol-3-phosphate cytidylyltransferase | CTP + Glycerol-3-phosphate <-> PPi + CDPglycerol | cytosol | 2.7.7.39 | - | -
rxn03907_c0: CTP: 2-C-Methyl-D-erythritol 4-phosphate cytidylyltransferase | CTP + 2-C-methyl-D-erythritol4-phosphate <-> PPi + 4--cytidine5-diphospho-2-C-methyl-D-erythritol | cytosol | 2.7.7.60 | - | -
rxn03908_c0: ATP:4-(Cytidine 5'-diphospho)-2-C-methyl-D-erythritol 2-phosphotransferase | ATP + 4--cytidine5-diphospho-2-C-methyl-D-erythritol -> H+ + ADP + 2-phospho-4--cytidine5-diphospho-2-C-methyl-D-erythritol | cytosol | 2.7.1.148 | - | -
rxn03910_c0: 2-Phospho-4-(cytidine 5'-diphospho)-2-C-methyl-D-erythritol CMP-lyase (cyclizing) | 2-phospho-4--cytidine5-diphospho-2-C-methyl-D-erythritol -> CMP + 2-C-methyl-D-erythritol2-4-cyclodiphosphate | cytosol | 4.6.1.12 | - | -
rxn05293_c0: 2C-methyl-D-erythritol 2,4 cyclodiphosphate dehydratase | H+ + NADH + 2-C-methyl-D-erythritol2-4-cyclodiphosphate -> H2O + NAD + 1-Hydroxy-2-methyl-2-butenyl 4-diphosphate | cytosol | - | - | -
rxn05235_c0: 2'-Deoxyuridine 5'-triphosphate:oxydized-thioredoxin 2'-oxidoreductase | CTP + trdrd -> H2O + dCTP + trdox | cytosol | 1.17.4.2 | - | -
rxn05289_c0: NADPH:oxidized-thioredoxin oxidoreductase | H+ + NADPH + trdox -> NADP + trdrd | cytosol | 1.8.1.9, 1.6.4.5 | - | -
rxn05232_c0: 2'-Deoxyadenosine 5'-triphosphate:oxydized-thioredoxin 2'-oxidoreductase | ATP + trdrd -> H2O + dATP + trdox | cytosol | 1.17.4.2 | - | -
rxn05233_c0: 2'-Deoxyguanosine 5'-diphosphate:oxidized-thioredoxin 2'-oxidoreductase | GDP + trdrd -> H2O + dGDP + trdox | cytosol | 1.17.4.1 | - | -
rxn01354_c0: dGTP:pyruvate 2-O-phosphotransferase | H+ + Phosphoenolpyruvate + dGDP -> Pyruvate + dGTP | cytosol | 2.7.1.40 | - | -
rxn06075_c0: 2'-Deoxyuridine 5'-diphosphate:oxidized-thioredoxin 2'-oxidoreductase | UDP + trdrd -> H2O + dUDP + trdox | cytosol | 1.17.4.1 | - | -
rxn01517_c0: ATP:dUMP phosphotransferase | H+ + ATP + dUMP <-> ADP + dUDP | cytosol | 2.7.4.9 | - | -
rxn00409_c0: ATP:CDP phosphotransferase | ATP + CDP <-> ADP + CTP | cytosol | 2.7.4.6 | - | -
rxn00702_c0: CTP:alpha-D-glucose-1-phosphate cytidylyltransferase | Glucose-1-phosphate + CTP <-> PPi + CDP-glucose | cytosol | 2.7.7.33 | - | -
rxn01750_c0: CDPglucose 4,6-hydro-lyase | CDP-glucose -> H2O + CDP-4-dehydro-6-deoxy-D-glucose | cytosol | 4.2.1.45 | - | -
rxn02341_c0: N-[(R)-4'-Phosphopantothenoyl]-L-cysteine carboxy-lyase | H+ + (R)-4'-Phosphopantothenoyl-L-cysteine -> CO2 + Phosphopantetheine | cytosol | 4.1.1.36 | - | -
rxn02175_c0: ATP:pantetheine-4'-phosphate adenylyltransferase | ATP + Phosphopantetheine <-> PPi + Dephospho-CoA | cytosol | 2.7.7.3 | - | -
rxn00100_c0: ATP:dephospho-CoA 3'-phosphotransferase | ATP + Dephospho-CoA -> H+ + ADP + CoA | cytosol | 2.7.1.24 | - | -
rxn25837_c0: RXN-9787 | L-Cysteine + a [ThiI sulfur-carrier protein]-L-cysteine -> L-Alanine + a ThiI persulfide | cytosol | 2.8.1.7 | - | -
rxn02286_c0: UDP-N-acetylmuramate:L-alanine ligase (ADP-forming) | ATP + L-Alanine + UDP-MurNAc -> Phosphate + H+ + ADP + UDP-N-acetylmuramoyl-L-alanine | cytosol | 6.3.2.8 | - | -
rxn09934_c0: L-amino acid ligase (Ala-Ala) | ATP + 2 L-Alanine -> Phosphate + H+ + ADP + Ala-Ala | cytosol | - | - | -
rxn03164_c0: UDP-N-acetylmuramoyl-L-alanyl-D-glutamyl-meso-2,6-diaminoheptanedioate:D-alanyl-D-alanine ligase(ADP-forming) | ATP + UDP-N-acetylmuramoyl-L-alanyl-D-gamma-glutamyl-meso-2-6-diaminopimelate + Ala-Ala -> Phosphate + H+ + ADP + UDP-N-acetylmuramoyl-L-alanyl-D-glutamyl-6-carboxy-L-lysyl-D-alanyl- D-alanine | cytosol | 6.3.2.10, 6.3.2.15 | - | -
rxn25838_c0: RXN-9788 | 2 Reducedferredoxin + a ThiI persulfide + Adenylated-ThiS-Proteins -> AMP + 2 Oxidizedferredoxin + a [ThiI sulfur-carrier protein]-L-cysteine + C-terminal Gly-NH-CH(2)-C(O)SH residue | cytosol | 2.8.1.7 | - | -
rxn90057_c0: ferredoxin hydrogenase (chemiosmosis) | 4 H+ [cytosol] + 2 Reducedferredoxin [cytosol] <-> 2 H+ [extracellular space] + 2 Oxidizedferredoxin [cytosol] + H2 [cytosol] | several | - | - | -
rxn90071_c0: methylene tetrahydrofolate reductase (bifurcating) | 2 NAD + 2 Reducedferredoxin + 5-Methyltetrahydrofolate <-> 2 NADH + 5-10-Methylenetetrahydrofolate + 2 Oxidizedferredoxin | cytosol | - | - | -
rxn00907_c0: 5,10-methylenetetrahydrofolate:NADP+ oxidoreductase | NADP + 5-10-Methylenetetrahydrofolate <-> NADPH + 5-10-Methenyltetrahydrofolate | cytosol | 1.5.1.5 | - | -
rxn01211_c0: 5,10-Methenyltetrahydrofolate 5-hydrolase(decyclizing) | H2O + 5-10-Methenyltetrahydrofolate <-> H+ + 10-Formyltetrahydrofolate | cytosol | 3.5.4.9 | - | -
rxn04464_c0: 5,10-methylenetetrahydrofolate,NADPH:dUMP C-methyltransferase | 5-10-Methylenetetrahydrofolate + FADH2 + dUMP -> H+ + Tetrahydrofolate + FAD + dTMP | cytosol | 2.1.1.148 | - | -
rxn00684_c0: 5,6,7,8-Tetrahydrofolate:NAD+ oxidoreductase | NAD + Tetrahydrofolate <-> H+ + NADH + Dihydrofolate | cytosol | 1.5.1.3, 1.5.1.4 | - | -
rxn08691_c0: hydrogen transport via diffusion (extracellular to periplasm) | H2 [cytosol] <-> H2 [extracellular space] | several | - | - | -
rxn32907_c0: O-succinylhomoserine (thiol)-lyase | L-Cysteine + O-Succinyl-L-homoserine <-> H+ + Cystathionine + Succinate | cytosol | 2.5.1.48 | - | -
rxn09174_c0: Propanoyl-CoA: succinate CoA-transferase | Succinate + Propionyl-CoA <-> Propionate + Succinyl-CoA | cytosol | 2.8.3.- | - | -
rxn05634_c0: propionate transp or t in via proton symp or t | H+ [extracellular space] + Propionate [extracellular space] <-> H+ [cytosol] + Propionate [cytosol] | several | 2.A.20.-.- | - | -
rxn05654_c0: Transport of succinate, extracellular | 2 H+ [extracellular space] + Succinate [extracellular space] <-> 2 H+ [cytosol] + Succinate [cytosol] | several | 2.A.56.-.- | - | -
rxn09272_c0: fumarate reductase complex (i.e. FRD, involved in anaerobic respiration, repressed in aerobic respiration) | Succinate + Ubiquinone-8 -> Fumarate + Ubiquinol-8 | cytosol | 1.3.99.1, 1.3.5.1 | - | -
rxn09180_c0: protoporphyrinogen oxidase (anaerobic) | 3 Fumarate + ProtoporphyrinogenIX -> 3 Succinate + Protoporphyrin | cytosol | 1.3.3.4 | - | -
rxn13706_c0: succinate dehydrogenase (menaquinol 7:0 proton) | Fumarate [cytosol] + mql7 [extracellular space] <-> Succinate [cytosol] + Menaquinone 7 [extracellular space] | several | 1.3.99.1, 1.3.5.1 | - | -
rxn00224_c0: protoheme ferro-lyase (protoporphyrin-forming) | Fe2+ + Protoporphyrin <-> 2 H+ + Heme | cytosol | 4.99.1.1 | - | -
rxn09115_c0: heme-transporting ATPase | H2O [cytosol] + ATP [cytosol] + Heme [cytosol] -> Phosphate [cytosol] + H+ [cytosol] + ADP [cytosol] + Heme [extracellular space] | several | 3.6.3.41 | - | -
rxn05148_c0: Heme transport via ABC system | H2O [cytosol] + ATP [cytosol] + Heme [extracellular space] -> Phosphate [cytosol] + H+ [cytosol] + ADP [cytosol] + Heme [cytosol] | several | - | - | -
rxn13893_c0: protoporphyrinogen oxidase anaerobic | ProtoporphyrinogenIX + 3 Menaquinone 8 <-> 3 Menaquinol 8 + Protoporphyrin | cytosol | - | - | -
rxn05561_c0: Transport of dicarboxylates, extracellular | 2 H+ [extracellular space] + Fumarate [extracellular space] <-> 2 H+ [cytosol] + Fumarate [cytosol] | several | 2.A.56.-.- | - | -
rxn13707_c0: succinate dehydrogenase (methylmenaquinol 7: 0proton) | Fumarate [cytosol] + methymenaquinol 7 [extracellular space] -> Succinate [cytosol] + methylmenaquinone 7 [extracellular space] | several | 1.3.99.1, 1.3.5.1 | - | -
rxn05555_c0: iron (II) transport via ABC system | H2O [cytosol] + ATP [cytosol] + Fe2+ [extracellular space] -> Phosphate [cytosol] + H+ [cytosol] + ADP [cytosol] + Fe2+ [cytosol] | several | - | mca_mca_bin_89263_contig_123075_3000_1582 or mca_mca_bin_89263_contig_29548_1543_2247 or mca_mca_bin_89263_contig_31074_260_1933 or mca_mca_bin_89263_contig_93167_3407_2163 | -
rxn02056_c0: S-Adenosyl-L-methionine:uroporphyrin-III C-methyltransferase | Fe2+ + Sirohydrochlorin -> 2 H+ + Siroheme | cytosol | 4.99.1.4 | - | -
rxn08473_c0: Transport of Fe2+ | H+ [extracellular space] + Fe2+ [extracellular space] <-> H+ [cytosol] + Fe2+ [cytosol] | several | - | - | -
rxn05595_c0: potassium irreversible transport via proton symporter | H+ [cytosol] + K+ [extracellular space] <-> H+ [extracellular space] + K+ [cytosol] | several | 2.A.37.-.- | mca_mca_bin_89263_contig_130506_367_2211 or mca_mca_bin_89263_contig_170815_762_2114 | -
rxn05622_c0: Na(+)-transporting ATPase | H2O [cytosol] + ATP [cytosol] + Na+ [cytosol] -> Phosphate [cytosol] + H+ [cytosol] + ADP [cytosol] + Na+ [extracellular space] | several | 3.6.3.7, 7.2.2.1, 7.2.2.3 | mca_mca_bin_89263_contig_39022_3422_1911 or mca_mca_bin_89263_contig_55275_34_2094 | -
rxn05635_c0: diphosphate transport in via ABC system | H2O [cytosol] + ATP [cytosol] + PPi [extracellular space] -> PPi [cytosol] + Phosphate [cytosol] + H+ [cytosol] + ADP [cytosol] | several | - | mca_mca_bin_89263_contig_55275_34_2094 | -
rxn05644_c0: D-ribose transport out via ABC system | H2O [cytosol] + ATP [cytosol] + D-Ribose [cytosol] -> Phosphate [cytosol] + H+ [cytosol] + ADP [cytosol] + D-Ribose [extracellular space] | several | 3.A.1.2.- | mca_mca_bin_89263_contig_176366_203_1699 | -
rxn05645_c0: riboflavin transport in via proton symport | H+ [extracellular space] + Riboflavin [extracellular space] -> H+ [cytosol] + Riboflavin [cytosol] | several | - | mca_mca_bin_89263_contig_176366_203_1699 | -
rxn05646_c0: L-rhamnose transport via proton symport | H+ [extracellular space] + L-Rhamnose [extracellular space] <-> H+ [cytosol] + L-Rhamnose [cytosol] | several | - | mca_mca_bin_89263_contig_62215_2593_3570 | -
rxn05651_c0: sulfate transport in via proton symport | 2 H+ [extracellular space] + Sulfate [extracellular space] <-> 2 H+ [cytosol] + Sulfate [cytosol] | several | 2.A.53.-.- | mca_mca_bin_89263_contig_38956_2549_3 | -
rxn12811_c0: sulfate transport via sodium symport | 2 Na+ [extracellular space] + Sulfate [extracellular space] <-> Sulfate [cytosol] + 2 Na+ [cytosol] | several | - | mca_mca_bin_89263_contig_38956_2549_3 | -
rxn05680_c0: Xanthosine transport via proton symport | H+ [extracellular space] + Xanthosine [extracellular space] <-> H+ [cytosol] + Xanthosine [cytosol] | several | - | mca_mca_bin_89263_contig_176366_209_1723 | -
rxn05691_c0: L-fucose transport via proton symport | H+ [extracellular space] + L-Fucose [extracellular space] <-> H+ [cytosol] + L-Fucose [cytosol] | several | - | mca_mca_bin_89263_contig_176366_209_1723 | -
rxn08097_c0: L-alanine transport via ABC system (periplasm) | H2O [cytosol] + ATP [cytosol] + L-Alanine [extracellular space] -> Phosphate [cytosol] + H+ [cytosol] + ADP [cytosol] + L-Alanine [cytosol] | several | 3.6.3.22 | mca_mca_bin_89263_contig_44568_3230_2445 or mca_mca_bin_89263_contig_62215_2590_3507 | -
rxn08233_c0: Chloride/proton antiport | H+ [cytosol] + 2 Cl- [extracellular space] <-> H+ [extracellular space] + 2 Cl- [cytosol] | several | - | mca_mca_bin_89263_contig_38956_2549_3 | -
rxn08275_c0: copper transport out via proton antiport | H+ [extracellular space] + Cu2+ [cytosol] <-> H+ [cytosol] + Cu2+ [extracellular space] | several | - | mca_mca_bin_89263_contig_38956_2549_3 | -
rxn08323_c0: deoxyguanosine transport in via proton symport (periplasm) | H+ [extracellular space] + Deoxyguanosine [extracellular space] <-> H+ [cytosol] + Deoxyguanosine [cytosol] | several | - | mca_mca_bin_89263_contig_176366_209_1723 | -
rxn08921_c0: magnesium (Mg+2) transport in/out via proton antiport (periplasm) | 2 H+ [cytosol] + Mg [extracellular space] <-> 2 H+ [extracellular space] + Mg [cytosol] | several | - | mca_mca_bin_89263_contig_38757_2729_1389 | -
rxn08924_c0: Mg2+-importing ATPase | H2O [cytosol] + ATP [cytosol] + Mg [extracellular space] -> Phosphate [cytosol] + H+ [cytosol] + ADP [cytosol] + Mg [cytosol] | several | 3.6.3.2, 7.2.2.m | mca_mca_bin_89263_contig_38757_2729_1389 | -
rxn09657_c0: Thiamine transporter | H+ [extracellular space] + Thiamin [extracellular space] <-> H+ [cytosol] + Thiamin [cytosol] | several | - | mca_mca_bin_89263_contig_38956_2549_3 | -
rxn00440_c0: ATP:thiamine diphosphotransferase | ATP + Thiamin -> H+ + TPP + AMP | cytosol | 2.7.6.2 | - | -
rxn00437_c0: ATP:thiamine-diphosphate phosphotransferase | TPP + ATP -> ADP + Thiamin triphosphate | cytosol | 2.7.6.2 | - | -
rxn09681_c0: D-fructose transport in via proton symport | H+ [extracellular space] + D-Fructose [extracellular space] <-> H+ [cytosol] + D-Fructose [cytosol] | several | - | mca_mca_bin_89263_contig_176366_203_1699 | -
rxn00579_c0: UDPglucose:D-fructose 2-alpha-D-glucosyltransferase | UDP-glucose + D-Fructose <-> UDP + Sucrose | cytosol | 2.4.1.13 | - | -
rxn14104_c0: ADP-glucose:D-fructose 2-alpha-D-glucosyltransferase | ADP + Sucrose <-> D-Fructose + ADPglucose | cytosol | 2.4.1.13 | - | -
rxn15081_c0: ATP:D-fructose 6-phosphotransferase | ATP + D-Fructose -> H+ + ADP + 6-O-phosphonato-beta-D-fructofuranose | cytosol | 2.7.1.4 | - | -
rxn10138_c0: Succinate transport via ABC system | H2O [cytosol] + ATP [cytosol] + Succinate [extracellular space] -> Phosphate [cytosol] + H+ [cytosol] + ADP [cytosol] + Succinate [cytosol] | several | - | mca_mca_bin_89263_contig_164077_661_1560 | -
rxn10820_c0: potassium sodium antiporter | K+ [cytosol] + Na+ [extracellular space] <-> K+ [extracellular space] + Na+ [cytosol] | several | - | mca_mca_bin_89263_contig_130506_367_2211 or mca_mca_bin_89263_contig_170815_762_2114 | -
rxn10822_c0: L-arabinose transport via ABC system | H2O [cytosol] + ATP [cytosol] + D-Arabinose [extracellular space] -> Phosphate [cytosol] + H+ [cytosol] + ADP [cytosol] + D-Arabinose [cytosol] | several | - | mca_mca_bin_89263_contig_176366_209_1723 | -
rxn10883_c0: ATP phosphohydrolase (polar-amino-acid-importing) | H2O [cytosol] + ATP [cytosol] + L-Serine [extracellular space] -> Phosphate [cytosol] + H+ [cytosol] + ADP [cytosol] + L-Serine [cytosol] | several | 3.6.3.21 | mca_mca_bin_89263_contig_44568_3230_2445 | -
rxn06044_c0: CDP-diacylglycerol:L-serine 3-phosphatidyltransferase | L-Serine + CDP-diacylglycerol -> 2 H+ + CMP + ps_BS | cytosol | 2.7.8.8 | - | -
rxn11268_c0: phosphate ABC transporter permease protein | PPi [cytosol] + 3 H+ [cytosol] -> 3 H+ [extracellular space] + PPi [extracellular space] | several | - | mca_mca_bin_89263_contig_55275_34_2094 | -
rxn12435_c0: transport of benzoate [periplasm-cytosol](secondary symport) irreversible | H+ [extracellular space] + Benzoate [extracellular space] <-> H+ [cytosol] + Benzoate [cytosol] | several | - | mca_mca_bin_89263_contig_44568_3230_2445 | -
rxn12587_c0: Mannitol transport via proton symport | H+ [extracellular space] + D-Mannitol [extracellular space] <-> H+ [cytosol] + D-Mannitol [cytosol] | several | - | mca_mca_bin_89263_contig_138433_3411_1957 | -
rxn12598_c0: Cellobiose transport via proton symport | H+ [extracellular space] + CELB [extracellular space] <-> H+ [cytosol] + CELB [cytosol] | several | - | mca_mca_bin_89263_contig_62215_2593_3570 | -
rxn13360_c0: NADP transporter | NADP [cytosol] <-> NADP [extracellular space] | several | - | mca_mca_bin_89263_contig_105949_1012_2 | -
rxn13361_c0: NAD transport, nuclear through pores | NAD [extracellular space] <-> NAD [cytosol] | several | - | mca_mca_bin_89263_contig_129135_1624_506 | -
rxn13753_c0: NADH-Ubiquinone Oxidoreductase (Na+ translocating) | H+ [cytosol] + NADH [cytosol] + 2 Na+ [cytosol] + Ubiquinone-8 [cytosol] -> NAD [cytosol] + 2 Na+ [extracellular space] + Ubiquinol-8 [cytosol] | several | - | mca_mca_bin_89263_contig_170815_762_2114 or mca_mca_bin_89263_contig_179532_1920_3215 or mca_mca_bin_89263_contig_38956_2549_3 | -
rxn13849_c0: D-mannose transport via ABC system | H2O [cytosol] + ATP [cytosol] + D-Mannose [extracellular space] -> Phosphate [cytosol] + H+ [cytosol] + ADP [cytosol] + D-Mannose [cytosol] | several | - | mca_mca_bin_89263_contig_62215_2593_3570 | -
rxn43262_c0: Deoxycholate transporter | H+ [cytosol] + Deoxycholate [cytosol] <-> H+ [extracellular space] + Deoxycholate [extracellular space] | several | - | mca_mca_bin_89263_contig_38956_2549_3 | -
rxn05319_c0: H2Ot5 | H2O [extracellular space] <-> H2O [cytosol] | several | - | - | -
rxn05466_c0: Ammonia transport via diffusion | NH3 [extracellular space] <-> NH3 [cytosol] | several | - | - | -
rxn05467_c0: CO2 transporter via diffusion | CO2 [extracellular space] <-> CO2 [cytosol] | several | - | - | -
rxn05468_c0: O2 transport via diffusion | O2 [extracellular space] <-> O2 [cytosol] | several | - | - | -
rxn05481_c0: 5-Methylthio-D-ribose transport in/out via proton symport | H+ [extracellular space] + 5-Methylthio-D-ribose [extracellular space] <-> H+ [cytosol] + 5-Methylthio-D-ribose [cytosol] | several | - | - | -
rxn05667_c0: Urea transport via facilitate diffusion | Urea [extracellular space] <-> Urea [cytosol] | several | - | - | -
rxn07919_c0: (R)-Propane-1,2-diol transport via diffusion (extracellular to periplasm) | (R)-1,2-Propanediol [cytosol] <-> (R)-1,2-Propanediol [extracellular space] | several | - | - | -
rxn07921_c0: (S)-Propane-1,2-diol transport via diffusion (extracellular to periplasm) | 1,2-Propanediol [cytosol] <-> 1,2-Propanediol [extracellular space] | several | - | - | -
rxn08276_c0: Cyanide transport via diffusion (extracellular to periplasm) | HCN [cytosol] <-> HCN [extracellular space] | several | - | - | -
rxn08358_c0: Dimethyl sulfoxide transport via diffusion (extracellular to periplasm) | DMSO [cytosol] <-> DMSO [extracellular space] | several | - | - | -
rxn08359_c0: Dimethyl sulfide transport via diffusion (extracellular to periplasm) | Methyl sulfide [cytosol] <-> Methyl sulfide [extracellular space] | several | - | - | -
rxn08428_c0: ethanol transport via diffusion (extracellular to periplasm) | Ethanol [cytosol] <-> Ethanol [extracellular space] | several | - | - | -
rxn08461_c0: formaldehyde transport via diffusion (extracellular to periplasm) | Formaldehyde [cytosol] <-> Formaldehyde [extracellular space] | several | - | - | -
rxn08685_c0: hydrogen peroxide transport via diffusion (external) | H2O2 [cytosol] <-> H2O2 [extracellular space] | several | - | - | -
rxn08689_c0: h2s transport (periplasm) | H+ [cytosol] + H2S [cytosol] <-> H+ [extracellular space] + H2S [extracellular space] | several | - | - | -
rxn08751_c0: Indole transport via diffusion (extracellular to periplasm) | indol [cytosol] <-> indol [extracellular space] | several | - | - | -
rxn08956_c0: molybdate transport via diffusion (extracellular to periplasm) | Molybdate [cytosol] <-> Molybdate [extracellular space] | several | - | - | -
rxn08966_c0: nitrious oxide transport via diffusion (extracellular to periplasm) | Nitrous oxide [cytosol] <-> Nitrous oxide [extracellular space] | several | - | - | -
rxn09008_c0: nitric oxide transport via diffusion (extracellular to periplasm) | NO [cytosol] <-> NO [extracellular space] | several | - | - | -
rxn09169_c0: propanal transport via diffusion (extracellular to periplasm) | Propanal [cytosol] <-> Propanal [extracellular space] | several | - | - | -
rxn09317_c0: Trimethylamine N-oxide transport via diffusion (extracellular to periplasm) | (CH3)3NO [cytosol] <-> (CH3)3NO [extracellular space] | several | - | - | -
rxn10470_c0: Methanethiol Transport | MTTL [extracellular space] <-> MTTL [cytosol] | several | - | - | -
rxn00453_c0: O-acetyl-L-homoserine:methanethiol 3-amino-3-carboxypropyltransferase | O-Acetyl-L-homoserine + MTTL -> H+ + L-Methionine + Acetate | cytosol | 2.5.1.49 | - | -
rxn10471_c0: Methane Transport | Methane [extracellular space] <-> Methane [cytosol] | several | - | - | -
rxn10480_c0: CO transporter via diffusion | H+ [extracellular space] + CO [cytosol] <-> H+ [cytosol] + CO [extracellular space] | several | - | - | -
rxn10570_c0: Methanol diffusion | Methanol [extracellular space] <-> Methanol [cytosol] | several | - | - | -
rxn10577_c0: Nitrogen exchange, diffusion | N2 [extracellular space] <-> N2 [cytosol] | several | - | - | -
rxn31154_c0: Ex16 | hn [extracellular space] <-> hn [cytosol] | several | - | - | -
rxn20632_c0: H2O:plastoquinone reductase (light-dependent) | 2 H2O [cytosol] + 4 H+ [cytosol] + hn [cytosol] + 2 (all-E)-2,3-dimethyl-5-(3,7,11,15,19,23,27,31,35-nonamethyl-2,6,10,14,18,22,26,30,34-hexatricontanonaenyl)-2,5-cyclohexadiene-1-4-dione [cytosol] -> O2 [cytosol] + 4 H+ [extracellular space] + 2 (all-E)-2,3-dimethyl-5-(3,7,11,15,19,23,27,31,35-nonamethyl-2,6,10,14,18,22,26,30,34-hexatricontanonaenyl)-1,4-benzenediol [cytosol] | several | 1.10.3.9 | - | -
rxn39175_c0: TrnRxn_cpd03662 | n-Butanol [cytosol] <-> n-Butanol [extracellular space] | several | - | - | -
rxn90022_c0: Acetone diffusion | Acetone [cytosol] <-> Acetone [extracellular space] | several | - | - | -
rxn90023_c0 | 1,3-Propanediol [cytosol] <-> 1,3-Propanediol [extracellular space] | several | - | - | -
rxn00078_c0: ATP:NADH 2'-phosphotransferase | ATP + NADH -> H+ + ADP + NADPH | cytosol | 2.7.1.86, 2.7.1.96 | - | -
rxn00097_c0: ATP:AMP phosphotransferase | H+ + ATP + AMP <-> 2 ADP | cytosol | 2.7.4.3 | - | -
rxn00299_c0: GTP 7,8-8,9-dihydrolase | H2O + GTP -> 2 H+ + Formate + 7,8-Dihydroneopterin 3'-triphosphate | cytosol | 3.5.4.16 | - | -
rxn05559_c0: formate transport in via proton symport | H+ [extracellular space] + Formate [extracellular space] <-> H+ [cytosol] + Formate [cytosol] | several | - | mca_mca_bin_89263_contig_96491_2263_779 | -
rxn10860_c0: formate transport out via proton antiport | Formate [cytosol] + H+ [extracellular space] -> H+ [cytosol] + Formate [extracellular space] | several | - | mca_mca_bin_89263_contig_96491_2263_779 | -
rxn04783_c0: glycinamide ribonucleotide transformylase | ATP + Formate + GAR -> Phosphate + H+ + ADP + N-Formyl-GAR | cytosol | 2.1.2.- | - | -
rxn03084_c0: 5'-Phosphoribosylformylglycinamide:L-glutamine amido-ligase (ADP-forming) | H2O + ATP + L-Glutamine + N-Formyl-GAR -> Phosphate + H+ + ADP + L-Glutamate + 5'-Phosphoribosylformylglycinamidine | cytosol | 6.3.5.3 | - | -
rxn00181_c0: ATP:L-glutamate 1-phosphotransferase | H+ + ATP + L-Glutamate <-> ADP + L-Glutamyl 1-phosphate | cytosol | 2.7.2.13 | - | -
rxn02990_c0: (S)-4-Amino-5-oxopentanoate:NADP+ 5-oxidoreductase | NADPH + L-Glutamyl 1-phosphate -> Phosphate + NADP + L-Glutamate1-semialdehyde | cytosol | 1.2.1.41 | - | -
rxn00260_c0: L-Aspartate:2-oxoglutarate aminotransferase | 2-Oxoglutarate + L-Aspartate <-> L-Glutamate + Oxaloacetate | cytosol | 2.6.1.1 | - | -
rxn00275_c0: Glycine:2-oxoglutarate aminotransferase | 2-Oxoglutarate + Glycine <-> L-Glutamate + Glyoxalate | cytosol | 2.6.1.4, 2.6.1.44 | - | -
rxn00493_c0: L-Phenylalanine:2-oxoglutarate aminotransferase | 2-Oxoglutarate + L-Phenylalanine <-> L-Glutamate + Phenylpyruvate | cytosol | 2.6.1.1 | - | -
rxn00657_c0: beta-alanine:2-oxoglutarate aminotransferase | 2-Oxoglutarate + beta-Alanine <-> L-Glutamate + 3-Oxopropanoate | cytosol | 2.6.1.19 | - | -